One subsystem of AGORA2 Enterococcus faecalis E99, a genome-scale metabolic model of Enterococcus faecalis E99, version 2.01: 18 reactions and 2 genes.

reaction | equation | compartment | EC | gene rule | PMID
Hydrolysis of L-alanyl-L-aspartate | L-alanyl-L-aspartate + H2O <-> L-alanine + L-aspartate | cytosol | 3.4.11.23 | WM9_RS16385 or WM9_RS10980 | -
Hydrolysis of L-alanyl-L-glutamine | L-alanyl-L-glutamine + H2O <-> L-alanine + L-glutamine | cytosol | 3.4.11.23 | WM9_RS16385 or WM9_RS10980 | -
Hydrolysis of L-alanyl-L-glutamate | L-alanyl-L-glutamate + H2O <-> L-alanine + L-glutamate | cytosol | 3.4.11.23 | WM9_RS16385 or WM9_RS10980 | -
Hydrolysis of L-alanylglycine | L-alanylglycine + H2O <-> L-alanine + Glycine | cytosol | 3.4.11.23 | WM9_RS16385 or WM9_RS10980 | -
Hydrolysis of L-alanyl-L-histidine | L-alanyl-L-histidine + H2O <-> L-alanine + L-histidine | cytosol | 3.4.11.23 | WM9_RS16385 or WM9_RS10980 | -
Hydrolysis of L-alanyl-L-leucine | L-alanyl-L-leucine + H2O <-> L-alanine + L-leucine | cytosol | 3.4.11.23 | WM9_RS16385 or WM9_RS10980 | -
Hydrolysis of L-alanyl-L-threonine | L-alanyl-L-threonine + H2O <-> L-alanine + L-threonine | cytosol | 3.4.11.23 | WM9_RS16385 or WM9_RS10980 | -
Hydrolysis of L-methionyl-L-alanine | H2O + L-methionyl-L-alanine <-> L-alanine + L-methionine | cytosol | 3.4.11.23 | WM9_RS16385 or WM9_RS10980 | -
Hydrolysis of Glycyl-L-methionine | Glycyl-L-methionine + H2O <-> Glycine + L-methionine | cytosol | 3.4.11.23 | WM9_RS16385 or WM9_RS10980 | -
Hydrolysis of Glycyl-L-asparagine | Glycyl-L-asparagine + H2O <-> L-asparagine + Glycine | cytosol | 3.4.11.23 | WM9_RS16385 or WM9_RS10980 | -
Hydrolysis of Glycyl-L-aspartate | Glycyl-L-aspartate + H2O <-> L-aspartate + Glycine | cytosol | 3.4.11.23 | WM9_RS16385 or WM9_RS10980 | -
Hydrolysis of Glycyl-L-glutamine | Glycyl-L-glutamine + H2O <-> L-glutamine + Glycine | cytosol | 3.4.11.23 | WM9_RS16385 or WM9_RS10980 | -
Hydrolysis of Glycyl-L-glutamate | Glycyl-L-glutamate + H2O <-> L-glutamate + Glycine | cytosol | 3.4.11.23 | WM9_RS16385 or WM9_RS10980 | -
Hydrolysis of Glycylleucine | Glycylleucine + H2O <-> Glycine + L-leucine | cytosol | 3.4.11.2 | WM9_RS16385 or WM9_RS10980 | -
Hydrolysis of Glycylphenylalanine | Glycylphenylalanine + H2O <-> Glycine + L-phenylalanine | cytosol | 3.4.11.2 | WM9_RS16385 or WM9_RS10980 | -
Hydrolysis of Prolylglycine | Glycylproline + H2O <-> Glycine + L-proline | cytosol | 3.4.13.18 | WM9_RS16385 or WM9_RS10980 | -
Hydrolysis of Glycyl-L-tyrosine | Glycyl-L-tyrosine + H2O <-> Glycine + L-tyrosine | cytosol | 3.4.11.23 | WM9_RS16385 or WM9_RS10980 | -
Gly-Cys aminopeptidase | Gly-Cys + H2O -> L-cysteine + Glycine | cytosol | - | WM9_RS16385 or WM9_RS10980 | -

Genes: WM9_RS16385, WM9_RS10980

Subsystem: Peptide metabolism